Beta-alanine metabolism in Acinetobacter baumannii IS 143
Subsystem of AGORA2 Acinetobacter baumannii IS 143, a genome-scale metabolic model of Acinetobacter baumannii IS 143, version 2.01. It holds 5 reactions and 10 genes.

reaction | equation | compartment | EC | gene rule | PMID
ABUTD: Aminobutyraldehyde Dehydrogenase | 4-Aminobutanal + H2O + NAD+ => 4-Aminobutanoate + 2 H+ + NADH | cytosol | 1.2.1.-, 1.2.1.19, 1.2.1.3 | (ACINIS143_RS21850 or ACINIS143_RS11980 or ACINIS143_RS22885 or ACINIS143_RS17620 or ACINIS143_RS23120 or ACINIS143_RS09625 or ACINIS143_RS08360) or ACINIS143_RS09030 | -
ABUTR: 4-Aminobutyraldehyde:nad[c]+ oxidoreductase | 4-Aminobutanal + H2O + NADP+ <=> 4-Aminobutanoate + 2 H+ + NADPH | cytosol | 1.2.1.3 | ACINIS143_RS08360 or ACINIS143_RS23120 or ACINIS143_RS09625 or ACINIS143_RS17620 or ACINIS143_RS22885 or ACINIS143_RS11980 or ACINIS143_RS21850 | -
ASP1DC: Aspartate 1-Decarboxylase | L-aspartate + H+ => beta-alanine + CO2 | cytosol | 4.1.1.11, 4.1.1.15 | 903911.3.1029.peg | -
APATr: B-alanine-pyruvate aminotransferase | beta-alanine + Pyruvate <=> L-alanine + 3-oxopropanoate | cytosol | 2.6.1.18 | ACINIS143_RS07700 | -
BAMPPALDOX: Beta-Aminopropion Aldehyde:NAD+ Oxidoreductase | beta-Aminopropion aldehyde + H2O + NAD+ => beta-alanine + 2 H+ + NADH | cytosol | - | ACINIS143_RS08360 or ACINIS143_RS17620 or ACINIS143_RS23120 or ACINIS143_RS09625 or ACINIS143_RS11980 or ACINIS143_RS22885 or ACINIS143_RS21850 | -